# Cardiolipin Biosynthesis CL(a-13:0/i-13:0/a-17:0/i-20:0)[rac] (PW588082)

Organism: Bos taurus
Category: Metabolic
Propagated by homology from PW386963

## Description
Cardiolipin (CL) is an important component of the inner mitochondrial membrane where it constitutes about 20% of the total lipid composition. It is essential for the optimal function of numerous enzymes that are involved in mitochondrial energy metabolism (Wikipedia). Cardiolipin biosynthesis occurs mainly in the mitochondria, but there also exists an alternative synthesis route for CDP-diacylglycerol that takes place in the endoplasmic reticulum. This second route may supplement this pathway. All membrane-localized enzymes are coloured dark green in the image. First, dihydroxyacetone phosphate (or glycerone phosphate) from glycolysis is used by the cytosolic enzyme glycerol-3-phosphate dehydrogenase [NAD(+)] to synthesize sn-glycerol 3-phosphate. Second, the mitochondrial outer membrane enzyme glycerol-3-phosphate acyltransferase esterifies an acyl-group to the sn-1 position of sn-glycerol 3-phosphate to form 1-acyl-sn-glycerol 3-phosphate (lysophosphatidic acid or LPA). Third, the enzyme 1-acyl-sn-glycerol-3-phosphate acyltransferase converts LPA into phosphatidic acid (PA or 1,2-diacyl-sn-glycerol 3-phosphate) by esterifying an acyl-group to the sn-2 position of the glycerol backbone. PA is then transferred to the inner mitochondrial membrane to continue cardiolipin synthesis. Fourth, magnesium-dependent phosphatidate cytidylyltransferase catalyzes the conversion of PA into CDP-diacylglycerol. Fifth, CDP-diacylglycerol--glycerol-3-phosphate 3-phosphatidyltransferase synthesizes phosphatidylglycerophosphate (PGP). Sixth, phosphatidylglycerophosphatase and protein-tyrosine phosphatase dephosphorylates PGP to form phosphatidylglycerol (PG). Last, cardiolipin synthase catalyzes the synthesis of cardiolipin by transferring a phosphatidyl group from a second CDP-diacylglycerol to PG. It requires a divalent metal cation cofactor.

## Reactions among these elements
1. Dihydroxyacetone phosphate + NADH => Glycerol 3-phosphate + NAD; enzyme: Glycerol-3-phosphate dehydrogenase [NAD(+)], cytoplasmic (GPD1)
2. Anteisotridecanoyl-CoA + Glycerol 3-phosphate => Coenzyme A + LysoPA(a-13:0/0:0); enzyme: Glycerol-3-phosphate acyltransferase
3. LysoPA(a-13:0/0:0) + Isotridecanoyl-CoA => PA(a-13:0/i-13:0) + Coenzyme A; enzyme: 1-Acyl-sn-glycerol-3-phosphate acyltransferase epsilon
4. Cytidine triphosphate + PA(a-13:0/i-13:0) => Pyrophosphate + CDP-DG(a-13:0/i-13:0); enzyme: Phosphatidate cytidylyltransferase 2
5. CDP-DG(a-13:0/i-13:0) + Glycerol 3-phosphate => PGP(a-13:0/i-13:0) + Cytidine monophosphate; enzyme: CDP-diacylglycerol--glycerol-3-phosphate 3-phosphatidyltransferase, mitochondrial

## Proteins
Glycerol-3-phosphate dehydrogenase [NAD(+)], cytoplasmic (GPD1, Q5EA88); Glycerol-3-phosphate dehydrogenase [NAD(+)], cytoplasmic (GPD1, Q2HJE6); Phosphatidate cytidylyltransferase 2 (CDS2, A0JNC1); CDP-diacylglycerol--glycerol-3-phosphate 3-phosphatidyltransferase, mitochondrial (PGS1, Q2KJ28); Glycerol-3-phosphate acyltransferase; 1-Acyl-sn-glycerol-3-phosphate acyltransferase epsilon; Phosphatidylglycerophosphatase and protein-tyrosine phosphatase 1; Cardiolipin synthase

## Genes in the diagram
GPAM, AGPAT4, PTPMT1, CRLS1

## Metabolites
Anteisotridecanoyl-CoA; CDP-DG(a-13:0/i-13:0); CDP-DG(a-17:0/i-20:0); Coenzyme A; Cytidine monophosphate; Cytidine triphosphate; Dihydroxyacetone phosphate; Glycerol 3-phosphate; Hydrogen Ion; Isotridecanoyl-CoA; LysoPA(a-13:0/0:0); NAD; NADH; PA(a-13:0/i-13:0); PG(16:0/16:0); PGP(a-13:0/i-13:0); Phosphate; Pyrophosphate; Water